formaldehyde assimilation III (dihydroxyacetone cycle) in an organism or community that the file does not name
Subsystem of 380_genome (pavan-kumar-s/community_modelling), a genome-scale metabolic model of an organism or community that the file does not name. It holds 26 reactions and 10 genes.

- H2O + D-fructose-1,6-bisphosphate => Phosphate + D-fructose-6-phosphate in the cytosol. D-Fructose-1,6-bisphosphate 1-phosphohydrolase (EC 3.1.3.11), encoded by NODE_3_414511_416412.
- D-fructose-6-phosphate + Glyceraldehyde3-phosphate <=> D-Xylulose5-phosphate + D-Erythrose4-phosphate in the cytosol. D-Fructose 6-phosphate:D-glyceraldehyde-3-phosphate glycolaldehyde transferase (EC 2.2.1.1), encoded by NODE_11_124535_126514.
- Formaldehyde + D-Xylulose5-phosphate => Glycerone + Glyceraldehyde3-phosphate in the cytosol. D-Xylulose-5-phosphate:formaldehyde glycolaldehydetransferase (EC 2.2.1.3), encoded by NODE_11_124535_126514.
- Glyceraldehyde3-phosphate <=> Glycerone-phosphate in the cytosol. D-glyceraldehyde-3-phosphate aldose-ketose-isomerase (EC 5.3.1.1), encoded by NODE_7_76817_77554.
- D-fructose-1,6-bisphosphate <=> Glycerone-phosphate + Glyceraldehyde3-phosphate in the cytosol. D-fructose-1,6-bisphosphate D-glyceraldehyde-3-phosphate-lyase (glycerone-phosphate-forming) (EC 4.1.2.13, 4.1.2.7), encoded by NODE_14_4307_3426 or NODE_6_179200_180057.
- Sedoheptulose 1,7-bisphosphate <=> Glycerone-phosphate + D-Erythrose4-phosphate in the cytosol. Sedoheptulose 1,7-bisphosphate D-glyceraldehyde-3-phosphate-lyase (EC 4.1.2.13, 4.1.2.7), encoded by NODE_14_4307_3426 or NODE_6_179200_180057.
- D-fructose-1-phosphate <=> Glycerone-phosphate + D-Glyceraldehyde in the cytosol. D-Fructose 1-phosphate D-glyceraldehyde-3-phosphate-lyase (EC 4.1.2.13, 4.1.2.7), encoded by NODE_14_4307_3426 or NODE_6_179200_180057.
- 1,6-di-O-phosphonato-beta-D-fructofuranose <=> Glycerone-phosphate + Glyceraldehyde3-phosphate in the cytosol. beta-D-fructose-1,6-bisphosphate D-glyceraldehyde-3-phosphate-lyase (glycerone-phosphate-forming) (EC 4.1.2.13, 4.1.2.7), encoded by NODE_14_4307_3426 or NODE_6_179200_180057.
- Phosphate + NAD + Glyceraldehyde3-phosphate <=> H+ + NADH + 1,3-Bisphospho-D-glycerate in the cytosol. D-Glyceraldehyde-3-phosphate:NAD+ oxidoreductase(phosphorylating) (EC 1.2.1.12), encoded by NODE_7_74362_75369.
- ATP + 3-Phosphoglycerate <=> ADP + 1,3-Bisphospho-D-glycerate in the cytosol. ATP:3-phospho-D-glycerate 1-phosphotransferase (EC 2.7.2.3), encoded by NODE_7_75543_76730.
- Glyceraldehyde3-phosphate + Sedoheptulose7-phosphate <=> ribose-5-phosphate + D-Xylulose5-phosphate in the cytosol. Sedoheptulose-7-phosphate:D-glyceraldehyde-3-phosphate glycolaldehyde transferase (EC 2.2.1.1), encoded by NODE_11_124535_126514.
- ribose-5-phosphate <=> D-Ribulose5-phosphate in the cytosol. D-ribose-5-phosphate aldose-ketose-isomerase (EC 5.3.1.6), no gene assigned.
- D-Ribulose5-phosphate <=> D-Xylulose5-phosphate in the cytosol. D-Ribulose-5-phosphate 3-epimerase (EC 5.1.3.1), encoded by NODE_8_3962_4561 or NODE_8_199843_199205.
- TPP + D-Xylulose5-phosphate <=> Glyceraldehyde3-phosphate + 2-(1,2-Dihydroxyethyl)-TPP in the cytosol. D-xylulose-5-phosphate:thiamin diphosphate glycolaldehydetransferase (EC 2.2.1.1), encoded by NODE_11_124535_126514.
- Glyceraldehyde3-phosphate + Sedoheptulose7-phosphate <=> D-fructose-6-phosphate + D-Erythrose4-phosphate in the cytosol. sedoheptulose-7-phosphate:D-glyceraldehyde-3-phosphate glyceronetransferase (EC 2.2.1.2), encoded by NODE_1_844089_843448.
- Glyceraldehyde3-phosphate + 6-O-phosphonato-beta-D-fructofuranose <=> D-Xylulose5-phosphate + D-Erythrose4-phosphate in the cytosol. beta-D-Fructose 6-phosphate:D-glyceraldehyde-3-phosphate glycolaldehyde transferase (EC 2.2.1.1), encoded by NODE_11_124535_126514.
- Glyceraldehyde3-phosphate + Sedoheptulose7-phosphate <=> D-Xylulose5-phosphate + alpha-D-Ribose 5-phosphate in the cytosol. Sedoheptulose-7-phosphate:D-glyceraldehyde-3-phosphate glycolaldehyde transferase (EC 2.2.1.1), encoded by NODE_11_124535_126514.
- alpha-D-Ribose 5-phosphate <=> D-Ribulose5-phosphate in the cytosol. D-ribose-5-phosphate aldose-ketose-isomerase (EC 5.3.1.6), no gene assigned.
- Aminofructose 6-phosphate + alpha-D-Ribose 5-phosphate <=> Sedoheptulose7-phosphate + Iminoerythrose 4-phosphate in the cytosol. sedoheptulose-7-phosphate:D-glyceraldehyde-3-phosphate glycolaldehydetransferase (EC 2.2.1.1), encoded by NODE_11_124535_126514.
- ribose-5-phosphate + Aminofructose 6-phosphate <=> Sedoheptulose7-phosphate + Iminoerythrose 4-phosphate in the cytosol. sedoheptulose-7-phosphate:D-glyceraldehyde-3-phosphate glycolaldehydetransferase (EC 2.2.1.1), encoded by NODE_11_124535_126514.
- TPP + Sedoheptulose7-phosphate <=> ribose-5-phosphate + 2-(1,2-Dihydroxyethyl)-TPP in the cytosol. D-Sedoheptulose-7-phosphate:thiamin diphosphate glycolaldehydetransferase (EC 2.2.1.1), encoded by NODE_11_124535_126514.
- Formaldehyde + 2-(1,2-Dihydroxyethyl)-TPP => TPP + Glycerone in the cytosol. alpha,beta-Dihydroxyethyl-TPP:formaldehyde glycolaldehydetransferase (EC 2.2.1.3), encoded by NODE_11_124535_126514.
- TPP + Sedoheptulose7-phosphate <=> 2-(1,2-Dihydroxyethyl)-TPP + alpha-D-Ribose 5-phosphate in the cytosol. D-Sedoheptulose-7-phosphate:thiamin diphosphate glycolaldehydetransferase (EC 2.2.1.1), encoded by NODE_11_124535_126514.
- ATP + Glycerone => H+ + ADP + Glycerone-phosphate in the cytosol. ATP:glycerone phosphotransferase (EC 2.7.1.29), no gene assigned.
- H2O + 1,6-di-O-phosphonato-beta-D-fructofuranose => Phosphate + 6-O-phosphonato-beta-D-fructofuranose in the cytosol. beta-D-Fructose 1,6-bisphosphate 1-phosphohydrolase (EC 3.1.3.11), encoded by NODE_3_414511_416412.
- H2O + 1,6-di-O-phosphonato-beta-D-fructofuranose => Phosphate + D-fructose-6-phosphate in the cytosol. Fructose-bisphosphatase (EC 3.1.3.11), encoded by NODE_3_414511_416412.